NAD salvage pathway V (PNC V cycle) in Phenylobacterium zucineum
Subsystem of Phenylobacterium-zucineum (paromita98/RECONSTRUCTION-OF-GENOME-SCALE-METABOLIC-MODEL), a genome-scale metabolic model of Phenylobacterium zucineum. It holds 7 reactions and 2 genes.

1. ATP:nicotinamide-nucleotide adenylyltransferase (rxn00105_c0), EC 2.7.7.18
   ATP + Nicotinamide ribonucleotide <=> NAD + PPi  (cytosol)

2. Nicotinamide amidohydrolase (rxn00938_c0), EC 3.5.1.19
   H2O + Nicotinamide => NH3 + Niacin  (cytosol)

3. Nicotinate D-ribonucleotide:diphosphate phosphoribosyltransferase (rxn01265_c0), EC 6.3.4.21, 2.4.2.11
   PRPP + Niacin => PPi + Nicotinate ribonucleotide  (cytosol)
   Genes: NC_011144_1_3658986_3660212 or NC_011144_1_697183_695882

4. ATP:nicotinamide-nucleotide adenylyltransferase (rxn02155_c0), EC 2.7.7.18
   ATP + Nicotinate ribonucleotide <=> PPi + Deamido-NAD  (cytosol)

5. deamido-NAD+:ammonia ligase (AMP-forming) (rxn00138_c0), EC 6.3.5.1
   NH3 + ATP + Deamido-NAD => 2 H+ + NAD + AMP + PPi  (cytosol)

6. Deamido-NAD+:L-glutamine amido-ligase (AMP-forming) (rxn00190_c0), EC 6.3.5.1
   H2O + ATP + L-Glutamine + Deamido-NAD => 2 H+ + NAD + L-Glutamate + AMP + PPi  (cytosol)

7. nicotinic acid mononucleotide pyrophosphorylase (rxn08981_c0), EC 6.3.4.21, 2.4.2.11
   H2O + ATP + PRPP + Niacin => H+ + ADP + Phosphate + PPi + Nicotinate ribonucleotide  (cytosol)
   Genes: NC_011144_1_3658986_3660212 or NC_011144_1_697183_695882